One subsystem of Prevotella_bergensis_DSM_17361_SEED_model (Waschina/gapseqEval), a genome-scale metabolic model of Hallella bergensis DSM 17361: 75 reactions and 41 genes.
The model file names no subsystems; reactions are grouped by the subsystem or pathway that their identifiers have in BiGG, VMH, KEGG or MetaCyc, so a group may be only a fragment of its pathway.

1. ADNt2r
   H+ [extracellular_0] + Adenosine [extracellular_0] <-> H+ [cytosol_0] + Adenosine [cytosol_0]
   Genes: fig|585502.3.peg.882

2. Urea transport via facilitate diffusion
   Urea [extracellular_0] <-> Urea [cytosol_0]
   Genes: fig|585502.3.peg.2389

3. hydrogenase (ubiquinone-8: 2 protons), EC 1.18.99.1
   2 H+ [cytosol_0] + H2 [cytosol_0] + Ubiquinone-8 [cytosol_0] -> 2 H+ [extracellular_0] + Ubiquinol-8 [cytosol_0]
   Genes: unknown genes and fig|585502.3.peg.1626 and unknown genes

4. Lead (Pb+2) ABC transporter
   H2O [cytosol_0] + ATP [cytosol_0] + Pb [cytosol_0] -> ADP [cytosol_0] + Phosphate [cytosol_0] + H+ [cytosol_0] + Pb [extracellular_0]
   Genes: fig|585502.3.peg.1536 or fig|585502.3.peg.1744

5. deoxyuridine transport in via proton symport
   H+ [extracellular_0] + Deoxyuridine [extracellular_0] <-> H+ [cytosol_0] + Deoxyuridine [cytosol_0]
   Genes: fig|585502.3.peg.882

6. phosphate ABC transporter permease protein
   PPi [cytosol_0] + H+ [cytosol_0] -> PPi [extracellular_0] + H+ [extracellular_0]
   Genes: fig|585502.3.peg.1826

7. Cadmium translocating P type ATPase, EC 3.6.3.3, 3.6.3.46, 3.A.3.-.-
   H2O [cytosol_0] + ATP [cytosol_0] + Cd2+ [cytosol_0] -> ADP [cytosol_0] + Phosphate [cytosol_0] + H+ [cytosol_0] + Cd2+ [extracellular_0]
   Genes: fig|585502.3.peg.1536 or fig|585502.3.peg.1744

8. Cob(1)alamin transport via ABC system, EC 3.6.3.33
   H2O [cytosol_0] + ATP [cytosol_0] + Cbl [extracellular_0] -> ADP [cytosol_0] + Phosphate [cytosol_0] + H+ [cytosol_0] + Cbl [cytosol_0]
   Genes: unknown genes and fig|585502.3.peg.1642

9. INSt2r
   H+ [extracellular_0] + Inosine [extracellular_0] <-> H+ [cytosol_0] + Inosine [cytosol_0]
   Genes: fig|585502.3.peg.882

10. H2Ot5
   H2O [cytosol_0] -> H2O [extracellular_0]
   Genes: unknown gene

11. Transport of cytidine extracellular
   H+ [extracellular_0] + Cytidine [extracellular_0] <-> H+ [cytosol_0] + Cytidine [cytosol_0]
   Genes: fig|585502.3.peg.882

12. glycerol-3-phosphate transport in via proton symport
   H+ [extracellular_0] + Glycerol-3-phosphate [extracellular_0] <-> H+ [cytosol_0] + Glycerol-3-phosphate [cytosol_0]
   Genes: fig|585502.3.peg.497

13. Transport of thymidine extracellular
   H+ [extracellular_0] + Thymidine [extracellular_0] <-> H+ [cytosol_0] + Thymidine [cytosol_0]
   Genes: fig|585502.3.peg.882

14. chromate transport out via proton antiport, EC 2.A.51.-.-
   H+ [extracellular_0] + chromate [cytosol_0] <-> H+ [cytosol_0] + chromate [extracellular_0]
   Genes: fig|585502.3.peg.1805 or fig|585502.3.peg.1804

15. cytochrome oxidase bo3 (ubiquinol-8: 2.5 protons)
   0.5 O2 [cytosol_0] + 2.5 H+ [cytosol_0] + Ubiquinol-8 [cytosol_0] -> H2O [cytosol_0] + 2.5 H+ [extracellular_0] + Ubiquinone-8 [cytosol_0]
   Genes: (fig|585502.3.peg.1626 and fig|585502.3.peg.1625) or unknown genes and fig|585502.3.peg.1906 and unknown gene)

16. Transport of deoxyadenosine extracellular
   H+ [extracellular_0] + Deoxyadenosine [extracellular_0] <-> H+ [cytosol_0] + Deoxyadenosine [cytosol_0]
   Genes: fig|585502.3.peg.882 and unknown gene

17. Uridine permease
   H+ [extracellular_0] + Uridine [extracellular_0] <-> H+ [cytosol_0] + Uridine [cytosol_0]
   Genes: fig|585502.3.peg.882

18. Transport of deoxycytidine extracellular
   H+ [extracellular_0] + Deoxycytidine [extracellular_0] <-> H+ [cytosol_0] + Deoxycytidine [cytosol_0]
   Genes: fig|585502.3.peg.882

19. Galactitol transport via PEP:Pyr PTS
   Phosphoenolpyruvate [cytosol_0] + Dulcose [extracellular_0] <-> Pyruvate [cytosol_0] + Galactitol 1-phosphate [cytosol_0]
   Genes: fig|585502.3.peg.2230 and unknown genes

20. D-xylose transport in via proton symport
   H+ [extracellular_0] + Xylose [extracellular_0] <-> H+ [cytosol_0] + Xylose [cytosol_0]
   Genes: unknown gene and (fig|585502.3.peg.610 or fig|585502.3.peg.74)

21. deoxyguanosine transport in via proton symport
   H+ [extracellular_0] + Deoxyguanosine [extracellular_0] <-> H+ [cytosol_0] + Deoxyguanosine [cytosol_0]
   Genes: fig|585502.3.peg.882

22. D glucuronate transport via proton symport reversible, EC 2.A.1.14.-
   H+ [extracellular_0] + Glucuronate [extracellular_0] <-> H+ [cytosol_0] + Glucuronate [cytosol_0]
   Genes: fig|585502.3.peg.2232

23. NADH dehydrogenase (ubiquinone-8 & 3.5 protons), EC 1.6.5.3
   NADH [cytosol_0] + 4.5 H+ [cytosol_0] + Ubiquinone-8 [cytosol_0] <-> NAD [cytosol_0] + 3.5 H+ [extracellular_0] + Ubiquinol-8 [cytosol_0]
   Genes: fig|585502.3.peg.374 and fig|585502.3.peg.381 and fig|585502.3.peg.378 and fig|585502.3.peg.379 and unknown gene and fig|585502.3.peg.380 and fig|585502.3.peg.376 and unknown gene and fig|585502.3.peg.377 and fig|585502.3.peg.375 and fig|585502.3.peg.372 and fig|585502.3.peg.379 and unknown gene and fig|585502.3.peg.373

24. deoxyinosine transport in via proton symport
   H+ [extracellular_0] + Deoxyinosine [extracellular_0] <-> H+ [cytosol_0] + Deoxyinosine [cytosol_0]
   Genes: fig|585502.3.peg.882

25. D galacturonate transport via proton symport reversible, EC 2.A.1.14.-
   H+ [extracellular_0] + D-Galacturonate [extracellular_0] <-> H+ [cytosol_0] + D-Galacturonate [cytosol_0]
   Genes: fig|585502.3.peg.2232

26. D-galactose transport in via proton symport
   H+ [extracellular_0] + Galactose [extracellular_0] <-> H+ [cytosol_0] + Galactose [cytosol_0]
   Genes: fig|585502.3.peg.1131 or fig|585502.3.peg.2331

27. Mg2 plus importing ATPase, EC 3.6.3.2, 7.2.2.m
   H2O [cytosol_0] + ATP [cytosol_0] + Mg [extracellular_0] -> ADP [cytosol_0] + Phosphate [cytosol_0] + H+ [cytosol_0] + Mg [cytosol_0]
   Genes: unknown gene

28. K plus importing ATPase, EC 3.6.3.10, 3.6.3.12, 7.2.2.d
   H2O [cytosol_0] + ATP [cytosol_0] + K+ [extracellular_0] -> ADP [cytosol_0] + Phosphate [cytosol_0] + H+ [cytosol_0] + K+ [cytosol_0]
   Genes: fig|585502.3.peg.2312 or fig|585502.3.peg.2311 or fig|585502.3.peg.2313

29. Inorganic phosphate transporter, EC 2.A.20.-.-
   Phosphate [cytosol_0] + H+ [cytosol_0] -> Phosphate [extracellular_0] + H+ [extracellular_0]
   Genes: fig|585502.3.peg.1826

30. ATP phosphohydrolase ferric ion transporting, EC 3.6.3.30, 7.2.2.e
   H2O [cytosol_0] + ATP [cytosol_0] + fe3 [extracellular_0] -> ADP [cytosol_0] + Phosphate [cytosol_0] + H+ [cytosol_0] + fe3 [cytosol_0]
   Genes: unknown gene

31. Proton sodium antiport
   H+ [cytosol_0] + Na+ [extracellular_0] <-> H+ [extracellular_0] + Na+ [cytosol_0]
   Genes: fig|585502.3.peg.825 or (unknown gene and fig|585502.3.peg.825)

32. Guanosine ion-coupled transport
   H+ [extracellular_0] + Guanosine [extracellular_0] <-> H+ [cytosol_0] + Guanosine [cytosol_0]
   Genes: fig|585502.3.peg.882

33. chlorideion transport out via diffusion
   Cl- [cytosol_0] <-> Cl- [extracellular_0]
   Genes: fig|585502.3.peg.434

34. Mercury (Hg+2) ABC transporter
   H2O [cytosol_0] + ATP [cytosol_0] + Hg2+ [cytosol_0] -> ADP [cytosol_0] + Phosphate [cytosol_0] + H+ [cytosol_0] + Hg2+ [extracellular_0]
   Genes: fig|585502.3.peg.1744 or fig|585502.3.peg.1536

35. phosphate transport inout via three Na plus symporter, EC 2.A.58.-.-
   Phosphate [extracellular_0] + 3 Na+ [extracellular_0] <-> Phosphate [cytosol_0] + 3 Na+ [cytosol_0]
   Genes: fig|585502.3.peg.2017

36. cytochrome oxidase bd (menaquinol-8: 2 protons)
   0.5 O2 [cytosol_0] + 2 H+ [cytosol_0] + Menaquinol 8 [cytosol_0] -> H2O [cytosol_0] + 2 H+ [extracellular_0] + Menaquinone 8 [cytosol_0]
   Genes: fig|585502.3.peg.1626 or fig|585502.3.peg.1625 or fig|585502.3.peg.1906

37. Hypoxanthine ion-coupled transport
   H+ [extracellular_0] + HYXN [extracellular_0] <-> H+ [cytosol_0] + HYXN [cytosol_0]
   Genes: fig|585502.3.peg.442

38. sulfate transport in via proton symport, EC 2.A.53.-.-
   Sulfate [extracellular_0] + H+ [extracellular_0] <-> Sulfate [cytosol_0] + H+ [cytosol_0]
   Genes: fig|585502.3.peg.1457

39. O2 transport via diffusion
   O2 [extracellular_0] <-> O2 [cytosol_0]
   Genes: unknown gene

40. choline transport via proton symport
   H+ [extracellular_0] + Choline [extracellular_0] <-> H+ [cytosol_0] + Choline [cytosol_0]
   Genes: fig|585502.3.peg.1253

41. Uracil permease, EC 2.A.40.-.-
   H+ [extracellular_0] + Uracil [extracellular_0] <-> H+ [cytosol_0] + Uracil [cytosol_0]
   Genes: fig|585502.3.peg.470

42. L-rhamnose transport via proton symport
   H+ [extracellular_0] + L-Rhamnose [extracellular_0] <-> H+ [cytosol_0] + L-Rhamnose [cytosol_0]
   Genes: fig|585502.3.peg.1264

43. L lysine transport out via proton antiport reversible
   L-Lysine [cytosol_0] + H+ [extracellular_0] <-> L-Lysine [extracellular_0] + H+ [cytosol_0]
   Genes: fig|585502.3.peg.432

44. CO2 transporter via diffusion
   CO2 [extracellular_0] <-> CO2 [cytosol_0]
   Genes: unknown gene

45. Dipeptide transport via ABC system (met-ala), EC 3.A.1.5.-
   met-L-ala-L [extracellular_0] + ATP [cytosol_0] + H2O [cytosol_0] -> Phosphate [cytosol_0] + H+ [cytosol_0] + met-L-ala-L [cytosol_0] + ADP [cytosol_0]
   Genes: unknown gene

46. oxidized glutathione irreversible uniport
   Oxidized glutathione [extracellular_0] -> Oxidized glutathione [cytosol_0]
   Genes: unknown gene

47. TYRt6, EC 2.A.3.1.-
   H+ [extracellular_0] + L-Tyrosine [extracellular_0] -> H+ [cytosol_0] + L-Tyrosine [cytosol_0]
   Genes: unknown gene

48. Tetradecanoate transport via proton symport
   Myristic acid [extracellular_0] + H+ [extracellular_0] -> H+ [cytosol_0] + Myristic acid [cytosol_0]
   Genes: unknown gene

49. riboflavin transport in via proton symport
   H+ [extracellular_0] + Riboflavin [extracellular_0] -> H+ [cytosol_0] + Riboflavin [cytosol_0]
   Genes: unknown gene

50. Hexadecanoate transport via proton symport
   Palmitate [extracellular_0] + H+ [extracellular_0] -> Palmitate [cytosol_0] + H+ [cytosol_0]
   Genes: unknown gene

51. ZN2t4
   Zn2+ [extracellular_0] + H+ [cytosol_0] + K+ [cytosol_0] -> K+ [extracellular_0] + H+ [extracellular_0] + Zn2+ [cytosol_0]
   Genes: unknown gene

52. Menaquinone transport
   Menaquinone 7 [extracellular_0] -> Menaquinone 7 [cytosol_0]
   Genes: unknown gene

53. ATP phosphohydrolase polar amino acid importing, EC 3.6.3.21, 3.A.1.3.-
   ATP [cytosol_0] + H2O [cytosol_0] + L-Arginine [extracellular_0] -> L-Arginine [cytosol_0] + ADP [cytosol_0] + Phosphate [cytosol_0] + H+ [cytosol_0]
   Genes: unknown gene

54. L-tryptophan transport in via proton symport, EC 2.A.3.1.-
   L-Tryptophan [extracellular_0] + H+ [extracellular_0] -> L-Tryptophan [cytosol_0] + H+ [cytosol_0]
   Genes: unknown gene

55. oligopeptide transporting ATPase, EC 3.6.3.23, 3.A.1.5.-
   H2O [cytosol_0] + ATP [cytosol_0] + Ala-Leu [extracellular_0] -> H+ [cytosol_0] + Phosphate [cytosol_0] + ADP [cytosol_0] + Ala-Leu [cytosol_0]
   Genes: unknown gene

56. folate transport via proton simport
   Folate [extracellular_0] + H+ [extracellular_0] -> Folate [cytosol_0] + H+ [cytosol_0]
   Genes: unknown gene

57. Cobinamide transport via ABC system, EC 7.6.2.g
   H2O [cytosol_0] + Cobinamide [extracellular_0] + ATP [cytosol_0] -> Cobinamide [cytosol_0] + ADP [cytosol_0] + Phosphate [cytosol_0] + H+ [cytosol_0]
   Genes: unknown gene

58. Octadecanoate transport via proton symport
   H+ [extracellular_0] + ocdca [extracellular_0] -> H+ [cytosol_0] + ocdca [cytosol_0]
   Genes: unknown gene

59. citrate-Ca2+:H+ symporter
   Ca2+ [extracellular_0] + Citrate [extracellular_0] + H+ [extracellular_0] -> Ca2+ [cytosol_0] + Citrate [cytosol_0] + H+ [cytosol_0]
   Genes: unknown gene

60. spermidine transport via ABC system, EC 3.6.3.31
   H2O [cytosol_0] + ATP [cytosol_0] + Spermidine [extracellular_0] -> H+ [cytosol_0] + Spermidine [cytosol_0] + Phosphate [cytosol_0] + ADP [cytosol_0]
   Genes: unknown gene

61. Heme transport via ABC system
   ATP [cytosol_0] + Heme [extracellular_0] + H2O [cytosol_0] -> ADP [cytosol_0] + Heme [cytosol_0] + H+ [cytosol_0] + Phosphate [cytosol_0]
   Genes: unknown gene

62. nonpolar amino acid transporting ATPase, EC 3.6.3.22
   L-Isoleucine [extracellular_0] + ATP [cytosol_0] + H2O [cytosol_0] -> ADP [cytosol_0] + L-Isoleucine [cytosol_0] + H+ [cytosol_0] + Phosphate [cytosol_0]
   Genes: unknown gene

63. CoA transporter
   CoA [extracellular_0] -> CoA [cytosol_0]
   Genes: unknown gene

64. cobalt transport in/out via permease (no H+)
   Co2+ [extracellular_0] -> Co2+ [cytosol_0]
   Genes: unknown gene

65. manganese transport in via proton symport, EC 2.A.55.-.-
   H+ [extracellular_0] + Mn2+ [extracellular_0] -> H+ [cytosol_0] + Mn2+ [cytosol_0]
   Genes: unknown gene

66. PHEt6, EC 2.A.3.1.-
   L-Phenylalanine [extracellular_0] + H+ [extracellular_0] -> L-Phenylalanine [cytosol_0] + H+ [cytosol_0]
   Genes: unknown gene

67. putrescine transport via ABC system, EC 3.6.3.31
   Putrescine [extracellular_0] + H2O [cytosol_0] + ATP [cytosol_0] -> Putrescine [cytosol_0] + ADP [cytosol_0] + Phosphate [cytosol_0] + H+ [cytosol_0]
   Genes: unknown gene

68. thiosulfate transport via ABC system, EC 3.6.3.25, 7.3.2.d
   H2S2O3 [extracellular_0] + H2O [cytosol_0] + ATP [cytosol_0] -> H2S2O3 [cytosol_0] + ADP [cytosol_0] + Phosphate [cytosol_0] + H+ [cytosol_0]
   Genes: unknown gene

69. Trimetaphosphate transport in via proton symport
   Thiamine phosphate [extracellular_0] + H+ [extracellular_0] -> H+ [cytosol_0] + Thiamine phosphate [cytosol_0]
   Genes: unknown gene

70. Pantothenate sodium symporter
   Na+ [extracellular_0] + PAN [extracellular_0] -> PAN [cytosol_0] + Na+ [cytosol_0]
   Genes: unknown gene

71. Thiamine transporter
   Thiamin [extracellular_0] + H+ [extracellular_0] -> Thiamin [cytosol_0] + H+ [cytosol_0]
   Genes: unknown gene

72. nonpolar amino acid transporting ATPase, EC 3.6.3.22
   H2O [cytosol_0] + L-Methionine [extracellular_0] + ATP [cytosol_0] -> H+ [cytosol_0] + L-Methionine [cytosol_0] + Phosphate [cytosol_0] + ADP [cytosol_0]
   Genes: unknown gene

73. calcium transport in/out via proton antiporter, EC 2.A.19.-.-
   Ca2+ [extracellular_0] + H+ [cytosol_0] -> H+ [extracellular_0] + Ca2+ [cytosol_0]
   Genes: unknown gene

74. Copper transport via ABC system
   H2O [cytosol_0] + ATP [cytosol_0] + Cu2+ [extracellular_0] -> ADP [cytosol_0] + Phosphate [cytosol_0] + Cu2+ [cytosol_0] + H+ [cytosol_0]
   Genes: fig|585502.3.peg.1694 or fig|585502.3.peg.1536 or fig|585502.3.peg.1744

75. Copper transporting ATPase, EC 3.6.3.-, 3.6.3.4, 3.A.3.-.-
   H2O [cytosol_0] + ATP [cytosol_0] + Cu2+ [cytosol_0] -> ADP [cytosol_0] + Phosphate [cytosol_0] + Cu2+ [extracellular_0] + H+ [cytosol_0]
   Genes: fig|585502.3.peg.1744 or fig|585502.3.peg.1694 or fig|585502.3.peg.1536

Subsystem: Transport